Nucleotide metabolism - Polynucleobacter wuianus
KEGG pathway pwu01232
Organism: Polynucleobacter wuianus (Prokaryotes > Bacteria > Betaproteobacteria > Polynucleobacter)
Genes are placed on KEGG's reference pathway by orthology. The organism may not use every step.
Class: Pathway map

Deoxyribonucleotide biosynthesis, ADP/GDP/CDP/UDP => dATP/dGTP/dCTP/dUTP (module M00053, complete in this genome)
1. ADP => dADP. dADP + Thioredoxin disulfide + H2O <=> Thioredoxin + ADP (R02017, EC 1.17.4.1). Catalysed by ribonucleoside-diphosphate reductase alpha chain: A8O14_01105; ribonucleoside-diphosphate reductase beta chain: A8O14_01110.
2. dADP <=> dATP. ATP + dADP <=> ADP + dATP (R01137, EC 2.7.4.6). Catalysed by nucleoside-diphosphate kinase: A8O14_03925.
3. New starting compound: GDP => dGDP. dGDP + Thioredoxin disulfide + H2O <=> GDP + Thioredoxin (R02019, EC 1.17.4.1). Catalysed by ribonucleoside-diphosphate reductase alpha chain: A8O14_01105; ribonucleoside-diphosphate reductase beta chain: A8O14_01110.
4. dGDP <=> dGTP. ATP + dGDP <=> ADP + dGTP (R01857, EC 2.7.4.6). Catalysed by nucleoside-diphosphate kinase: A8O14_03925.
5. New starting compound: CDP => dCDP. dCDP + Thioredoxin disulfide + H2O <=> Thioredoxin + CDP (R02024, EC 1.17.4.1). Catalysed by ribonucleoside-diphosphate reductase alpha chain: A8O14_01105; ribonucleoside-diphosphate reductase beta chain: A8O14_01110.
6. dCDP <=> dCTP. ATP + dCDP <=> ADP + dCTP (R02326, EC 2.7.4.6). Catalysed by nucleoside-diphosphate kinase: A8O14_03925.
7. New starting compound: UDP <=> dUDP. dUDP + Thioredoxin disulfide + H2O <=> Thioredoxin + UDP (R02018, EC 1.17.4.1). Catalysed by ribonucleoside-diphosphate reductase alpha chain: A8O14_01105; ribonucleoside-diphosphate reductase beta chain: A8O14_01110.
8. dUDP <=> dUTP. ATP + dUDP <=> ADP + dUTP (R02331, EC 2.7.4.6). Catalysed by nucleoside-diphosphate kinase: A8O14_03925.

Pyrimidine deoxyribonucleotide biosynthesis, UDP => dTTP (module M00938, complete in this genome)
1. UDP <=> dUDP. Reaction R02018 (A8O14_01105, A8O14_01110), as in step 7 of module M00053.
2. dUDP <=> dUTP. Reaction R02331 (A8O14_03925), as in step 8 of module M00053.
3. dUTP => dUMP. dUTP + H2O <=> dUMP + Diphosphate (R02100, EC 3.6.1.23). Catalysed by dUTP diphosphatase: A8O14_09685.
4. dUMP => dTMP. dUMP + 5,10-Methylenetetrahydrofolate <=> Dihydrofolate + dTMP (R02101, EC 2.1.1.45). Catalysed by thymidylate synthase: A8O14_01935.
5. dTMP => dTDP. ATP + dTMP <=> ADP + dTDP (R02094, EC 2.7.4.9). Catalysed by dTMP kinase: A8O14_05200.
6. dTDP <=> dTTP. ATP + dTDP <=> ADP + dTTP (R02093, EC 2.7.4.6). Catalysed by nucleoside-diphosphate kinase: A8O14_03925.

Guanine ribonucleotide biosynthesis, IMP => GDP,GTP (module M00050, complete in this genome)
1. IMP => Xanthosine 5'-phosphate. IMP + NAD+ + H2O <=> Xanthosine 5'-phosphate + NADH + H+ (R01130, EC 1.1.1.205). Catalysed by IMP dehydrogenase: A8O14_02930.
2. Xanthosine 5'-phosphate => GMP. ATP + Xanthosine 5'-phosphate + Ammonia <=> AMP + Diphosphate + GMP (R01230, EC 6.3.5.2). Catalysed by GMP synthase (glutamine-hydrolysing): A8O14_02935. Alternatively: ATP + Xanthosine 5'-phosphate + L-Glutamine + H2O <=> AMP + Diphosphate + GMP + L-Glutamate (R01231, EC 6.3.5.2). Catalysed by GMP synthase (glutamine-hydrolysing): A8O14_02935.
3. GMP <=> GDP. ATP + GMP <=> ADP + GDP (R00332, EC 2.7.4.8). Catalysed by guanylate kinase: A8O14_05810.
4. GDP <=> GTP. ATP + GDP <=> ADP + GTP (R00330, EC 2.7.4.6). Catalysed by nucleoside-diphosphate kinase: A8O14_03925.

Pyrimidine ribonucleotide biosynthesis, UMP => UDP/UTP,CDP/CTP (module M00052, complete in this genome)
1. UMP <=> UDP. ATP + UMP <=> ADP + UDP (R00158, EC 2.7.4.22). Catalysed by uridylate kinase: A8O14_02815.
2. UDP <=> UTP. ATP + UDP <=> ADP + UTP (R00156, EC 2.7.4.6). Catalysed by nucleoside-diphosphate kinase: A8O14_03925.
3. UTP => CTP. ATP + UTP + Ammonia <=> ADP + Orthophosphate + CTP (R00571, EC 6.3.4.2). Catalysed by CTP synthase: A8O14_05310. Alternatively: ATP + UTP + L-Glutamine + H2O <=> ADP + Orthophosphate + CTP + L-Glutamate (R00573, EC 6.3.4.2). Catalysed by CTP synthase: A8O14_05310.
4. CTP <=> CDP. ATP + CDP <=> ADP + CTP (R00570, EC 2.7.4.6). Catalysed by nucleoside-diphosphate kinase: A8O14_03925.

Adenine ribonucleotide biosynthesis, IMP => ADP,ATP (module M00049, complete in this genome)
1. IMP => N6-(1,2-Dicarboxyethyl)-AMP. GTP + IMP + L-Aspartate <=> GDP + Orthophosphate + N6-(1,2-Dicarboxyethyl)-AMP (R01135, EC 6.3.4.4). Catalysed by adenylosuccinate synthase: A8O14_03985.
2. N6-(1,2-Dicarboxyethyl)-AMP => AMP. N6-(1,2-Dicarboxyethyl)-AMP <=> Fumarate + AMP (R01083, EC 4.3.2.2). Catalysed by adenylosuccinate lyase: A8O14_09950.
3. AMP <=> ADP. ATP + AMP <=> 2 ADP (R00127, EC 2.7.4.3). Catalysed by adenylate kinase: A8O14_01515.
4. ADP <=> ATP. ATP + NDP <=> ADP + Nucleoside triphosphate (R00331, EC 2.7.4.6). Catalysed by nucleoside-diphosphate kinase: A8O14_03925.

Adenine ribonucleotide degradation, AMP => Urate (module M00958, partly present)
1. AMP => IMP. Reaction R00181. No gene is listed for this step.
2. IMP => Inosine. IMP + H2O <=> Inosine + Orthophosphate (R01126, EC 3.1.3.5). Catalysed by 5'-nucleotidase: A8O14_06385, A8O14_07910, A8O14_10615; 5'/3'-nucleotidase: A8O14_03890.
3. From the substrate of step 1: AMP => Adenosine. AMP + H2O <=> Adenosine + Orthophosphate (R00183, EC 3.1.3.5). Catalysed by 5'-nucleotidase: A8O14_06385, A8O14_07910, A8O14_10615; 5'/3'-nucleotidase: A8O14_03890.
4. Adenosine => Inosine. Adenosine + H2O <=> Inosine + Ammonia (R01560, EC 3.5.4.4). Catalysed by purine-nucleoside/S-methyl-5'-thioadenosine phosphorylase / adenosine deaminase: A8O14_05430.
5. Inosine <=> Hypoxanthine. Inosine + Orthophosphate <=> Hypoxanthine + alpha-D-Ribose 1-phosphate (R01863, EC 2.4.2.1). Catalysed by purine-nucleoside/S-methyl-5'-thioadenosine phosphorylase / adenosine deaminase: A8O14_05430; purine/pyrimidine-nucleoside phosphorylase: A8O14_09740.
6. Hypoxanthine => Xanthine. Reaction R01768 or R01769. No gene is listed for this step.
7. Xanthine => Urate. Reaction R02103 or R02107. No gene is listed for this step.

Guanine ribonucleotide degradation, GMP => Urate (module M00959, partly present)
1. GMP => Guanosine. GMP + H2O <=> Guanosine + Orthophosphate (R01227, EC 3.1.3.5). Catalysed by 5'-nucleotidase: A8O14_06385, A8O14_07910, A8O14_10615; 5'/3'-nucleotidase: A8O14_03890.
2. Guanosine <=> Guanine. Guanosine + Orthophosphate <=> Guanine + alpha-D-Ribose 1-phosphate (R02147, EC 2.4.2.1). Catalysed by purine-nucleoside/S-methyl-5'-thioadenosine phosphorylase / adenosine deaminase: A8O14_05430; purine/pyrimidine-nucleoside phosphorylase: A8O14_09740.
3. Guanine => Xanthine. Reaction R01676. No gene is listed for this step.
4. Xanthine => Urate. Reaction R02103 or R02107. No gene is listed for this step.

Further reactions
- Adenine <=> AMP. AMP + Diphosphate <=> Adenine + 5-Phospho-alpha-D-ribose 1-diphosphate (R00190, EC 2.4.2.7). Catalysed by adenine phosphoribosyltransferase: A8O14_05645.
- dGMP => Deoxyguanosine. dGMP + H2O <=> Deoxyguanosine + Orthophosphate (R01968, EC 3.1.3.5). Catalysed by 5'-nucleotidase: A8O14_06385, A8O14_07910, A8O14_10615; 5'/3'-nucleotidase: A8O14_03890.
- dGMP <=> dGDP. ATP + dGMP <=> ADP + dGDP (R02090, EC 2.7.4.8). Catalysed by guanylate kinase: A8O14_05810.
- Uracil => UMP. UMP + Diphosphate <=> Uracil + 5-Phospho-alpha-D-ribose 1-diphosphate (R00966, EC 2.4.2.9). Catalysed by pyrimidine operon attenuation protein / uracil phosphoribosyltransferase: A8O14_01315.
- UMP => Uridine. UMP + H2O <=> Uridine + Orthophosphate (R00963, EC 3.1.3.5). Catalysed by 5'-nucleotidase: A8O14_06385, A8O14_07910, A8O14_10615; 5'/3'-nucleotidase: A8O14_03890.
- Uridine <=> Uracil. Uridine + Orthophosphate <=> Uracil + alpha-D-Ribose 1-phosphate (R01876, EC 2.4.2.2). Catalysed by purine/pyrimidine-nucleoside phosphorylase: A8O14_09740.
- CMP => Cytidine. CMP + H2O <=> Cytidine + Orthophosphate (R00511, EC 3.1.3.5). Catalysed by 5'-nucleotidase: A8O14_06385, A8O14_07910, A8O14_10615; 5'/3'-nucleotidase: A8O14_03890.
- CMP <=> CDP. ATP + CMP <=> ADP + CDP (R00512, EC 2.7.4.25). Catalysed by CMP/dCMP kinase: A8O14_07750.
- Cytidine <=> Cytosine. Cytidine + Orthophosphate <=> Cytosine + alpha-D-Ribose 1-phosphate (R02296, EC 2.4.2.2). Catalysed by purine/pyrimidine-nucleoside phosphorylase: A8O14_09740.
- dUMP => dUDP. ATP + dUMP <=> ADP + dUDP (R02098, EC 2.7.4.9). Catalysed by dTMP kinase: A8O14_05200.
- dUMP => Deoxyuridine. dUMP + H2O <=> Deoxyuridine + Orthophosphate (R02102, EC 3.1.3.5). Catalysed by 5'-nucleotidase: A8O14_06385, A8O14_07910, A8O14_10615; 5'/3'-nucleotidase: A8O14_03890.
- dCMP => Deoxycytidine. dCMP + H2O <=> Deoxycytidine + Orthophosphate (R01664, EC 3.1.3.5). Catalysed by 5'-nucleotidase: A8O14_06385, A8O14_07910, A8O14_10615; 5'/3'-nucleotidase: A8O14_03890.
- dCMP <=> dCDP. ATP + dCMP <=> ADP + dCDP (R01665, EC 2.7.4.25). Catalysed by CMP/dCMP kinase: A8O14_07750.
- dCTP => dUTP. dCTP + H2O <=> dUTP + Ammonia (R02325, EC 3.5.4.13). Catalysed by dCTP deaminase: dcd (A8O14_07205).
- dTMP => Thymidine. dTMP + H2O <=> Thymidine + Orthophosphate (R01569, EC 3.1.3.5). Catalysed by 5'-nucleotidase: A8O14_06385, A8O14_07910, A8O14_10615; 5'/3'-nucleotidase: A8O14_03890.
- Thymidine <=> Thymine. Thymidine + Orthophosphate <=> Thymine + 2-Deoxy-D-ribose 1-phosphate (R01570, EC 2.4.2.2). Catalysed by purine/pyrimidine-nucleoside phosphorylase: A8O14_09740.
- dTTP => dTMP. dTTP + H2O <=> dTMP + Diphosphate (R11323, EC 3.6.1.-). Catalysed by nucleoside triphosphate pyrophosphatase: A8O14_07380.
- Adenosine <=> AMP. ATP + Adenosine <=> ADP + AMP (R00185, EC 2.7.1.20). Catalysed by adenosine kinase: A8O14_01125.
- Adenosine <=> Adenine. Adenosine + Orthophosphate <=> Adenine + alpha-D-Ribose 1-phosphate (R01561, EC 2.4.2.1). Catalysed by purine-nucleoside/S-methyl-5'-thioadenosine phosphorylase / adenosine deaminase: A8O14_05430; purine/pyrimidine-nucleoside phosphorylase: A8O14_09740.
- Xanthosine 5'-phosphate => Xanthosine. Xanthosine 5'-phosphate + H2O <=> Xanthosine + Orthophosphate (R02719, EC 3.1.3.5). Catalysed by 5'-nucleotidase: A8O14_06385, A8O14_07910, A8O14_10615; 5'/3'-nucleotidase: A8O14_03890.
- Xanthosine <=> Xanthine. Xanthosine + Orthophosphate <=> Xanthine + alpha-D-Ribose 1-phosphate (R02297, EC 2.4.2.1). Catalysed by purine/pyrimidine-nucleoside phosphorylase: A8O14_09740.
- UTP => UMP. UTP + H2O <=> UMP + Diphosphate (R00662, EC 3.6.1.-). Catalysed by nucleoside triphosphate pyrophosphatase: A8O14_07380.
- CTP => CMP. CTP + H2O <=> CMP + Diphosphate (R00515, EC 3.6.1.-). Catalysed by nucleoside triphosphate pyrophosphatase: A8O14_07380.
- XTP => Xanthosine 5'-phosphate. XTP + H2O <=> Xanthosine 5'-phosphate + Diphosphate (R02720, EC 3.6.1.66). Catalysed by XTP/dITP diphosphohydrolase: A8O14_05825.
- dIDP <=> dITP. ATP + dIDP <=> ADP + dITP (R03530, EC 2.7.4.6). Catalysed by nucleoside-diphosphate kinase: A8O14_03925.
- dITP => 2'-Deoxyinosine 5'-phosphate. dITP + H2O <=> 2'-Deoxyinosine 5'-phosphate + Diphosphate (R03531, EC 3.6.1.66). Catalysed by XTP/dITP diphosphohydrolase: A8O14_05825.
- 2'-Deoxyinosine 5'-phosphate => Deoxyinosine. 2'-Deoxyinosine 5'-phosphate + H2O <=> Deoxyinosine + Orthophosphate (R12958, EC 3.1.3.5). Catalysed by 5'-nucleotidase: A8O14_06385, A8O14_07910, A8O14_10615; 5'/3'-nucleotidase: A8O14_03890.
- IDP <=> ITP. ATP + IDP <=> ADP + ITP (R00722, EC 2.7.4.6). Catalysed by nucleoside-diphosphate kinase: A8O14_03925.
- dAMP <=> dADP. ATP + dAMP <=> ADP + dADP (R01547, EC 2.7.4.3). Catalysed by adenylate kinase: A8O14_01515.
- dAMP => Deoxyadenosine. dAMP + H2O <=> Deoxyadenosine + Orthophosphate (R02088, EC 3.1.3.5). Catalysed by 5'-nucleotidase: A8O14_06385, A8O14_07910, A8O14_10615; 5'/3'-nucleotidase: A8O14_03890.

Modules complete in this genome
- Adenine ribonucleotide biosynthesis, IMP => ADP,ATP (M00049)
- Guanine ribonucleotide biosynthesis, IMP => GDP,GTP (M00050)
- Pyrimidine ribonucleotide biosynthesis, UMP => UDP/UTP,CDP/CTP (M00052)
- Deoxyribonucleotide biosynthesis, ADP/GDP/CDP/UDP => dATP/dGTP/dCTP/dUTP (M00053)
- Pyrimidine deoxyribonucleotide biosynthesis, UDP => dTTP (M00938)
